RA7 (SystemsBioinformatics/pub-data): L-arginine biosynthesis II (acetyl cycle)
Organism: Pseudomonas putida KT2440
6 reactions and 10 genes.

reaction | equation | compartment | EC | gene rule | PMID
ACETYLORNTRANSAM-RXN: N-acetylornithine aminotransferase;acetylornithine transaminase | 2-oxoglutarate + N-acetyl-L-ornithine <=> N-acetyl-L-glutamate 5-semialdehyde + L-glutamate | system | 2.6.1.11 | PP_0372 or PP_4108 or PP_4481 | -
N-ACETYLTRANSFER-RXN: acetylglutamate synthase;L-glutamate N-acetyltransferase;N-acetylglutamate synthase | acetyl-CoA + L-glutamate <=> N-acetyl-L-glutamate + coenzyme A + H+ | system | 2.3.1.1 | PP_5185 | -
CARBPSYN-RXN: carbamoyl phosphate synthase;carbamoyl-phosphate synthetase;glutamine-dependent carbamoyl-phosphate synthase;carbamoyl-phosphate synthase (glutamine-hydrolysing);carbamoyl phosphate synthetase | 2 ATP + L-glutamine + hydrogencarbonate + H2O => 2 ADP + carbamoyl phosphate + L-glutamate + 2 H+ + phosphate | system | 6.3.5.5 | PP_4723 or PP_4724 | -
ORNCARBAMTRANSFER-RXN: ornithine carbamoyltransferase;ornithine carbamoyltransferase, catabolic;L-ornithine carbamoyltransferase | carbamoyl phosphate + L-ornithine <=> L-citrulline + H+ + phosphate | system | 2.1.3.3 | PP_1000 or PP_1079 | -
ARGSUCCINSYN-RXN: argininosuccinate synthase;arginosuccinate synthetase | ATP + L-aspartate + L-citrulline => AMP + L-arginino-succinate + diphosphate + H+ | system | 6.3.4.5 | PP_1088 | -
ARGSUCCINLYA-RXN: argininosuccinate lyase;argininosuccinase | L-arginino-succinate <=> L-arginine + fumarate | system | 4.3.2.1 | PP_0184 | -